Nitrogen metabolism in Sphingomonas sp. Leaf17
Subsystem of Sphingomonas_sp__Leaf17_SEED_model (roschlec/phdproject), a genome-scale metabolic model of Sphingomonas sp. Leaf17. It holds 3 reactions and 5 genes.
The model file names no subsystems; reactions are grouped by the subsystem or pathway that their identifiers have in BiGG, VMH, KEGG or MetaCyc, so a group may be only a fragment of its pathway.

1. ammonium-hydroxide:NADP+ oxidoreductase (rxn00568_c0), EC 1.6.6.-, 1.7.1.15, 1.7.1.4
   3 NADH + 5 H+ + Nitrite → 2 H2O + 3 NAD + NH3  (cytosol_0)
   Genes: fig|1735683.4.peg.300 and fig|1735683.4.peg.301 and fig|1735683.4.peg.302

2. carbonate hydro lyase carbon dioxide forming (rxn00102_c0), EC 4.2.1.1
   H+ + H2CO3 ⇌ H2O + CO2  (cytosol_0)
   Genes: fig|1735683.4.peg.1094 or fig|1735683.4.peg.1330

3. Nitrite reductase NADPH (rxn00569_c0), EC 1.7.1.4
   3 NADPH + 5 H+ + Nitrite → 2 H2O + 3 NADP + NH3  (cytosol_0)
   Genes: fig|1735683.4.peg.300 or fig|1735683.4.peg.301

Genes: fig|1735683.4.peg.300, fig|1735683.4.peg.301, fig|1735683.4.peg.302, fig|1735683.4.peg.1094, fig|1735683.4.peg.1330